Glycine, serine and threonine metabolism in Pantoea ananatis (strain LMG 20103)
Subsystem of Path2Models BMID000000140374, a genome-scale metabolic model of Pantoea ananatis (strain LMG 20103). It holds 35 reactions and 53 genes.
The model assigns no subsystems; reactions are grouped by the KEGG pathway of their KEGG reaction, so a group may be only a fragment of its pathway. Arrows are two-way because the pipeline did not curate directions.

- 2-oxoglutarate + L-2,4-diazaniumylbutyrate <-> L-aspartate 4-semialdehyde + L-glutamate in the intracellular. L-2,4-diaminobutyrate:2-oxoglutarate 4-aminotransferase (EC 2.6.1.-, 2.6.1.76), encoded by PANA_4108.
- H(+) + 4-phosphonato-L-aspartic acid(2-) + NADPH <-> L-aspartate 4-semialdehyde + NADP(+) + phosphate in the intracellular. L-Aspartate-4-semialdehyde:NADP+ oxidoreductase (phosphorylating) (EC 1.2.1.11), encoded by PANA_3702.
- H(+) + NADH(2-) + L-aspartate 4-semialdehyde <-> L-homoserine zwitterion + NAD(+) in the intracellular. L-Homoserine:NAD+ oxidoreductase (EC 1.1.1.3), encoded by PANA_0655 or PANA_3848.
- H(+) + O-phosphonato-L-homoserine(2-) + ADP <-> ATP + L-homoserine zwitterion in the intracellular. ATP:L-homoserine O-phosphotransferase (EC 2.7.1.39), encoded by PANA_0656.
- H(+) + L-aspartate 4-semialdehyde + NADPH <-> L-homoserine zwitterion + NADP(+) in the intracellular. L-homoserine:NADP+ oxidoreductase (EC 1.1.1.3), encoded by PANA_0655 or PANA_3848.
- H2O + betaine aldehyde + NADP(+) <-> 2 H(+) + betaine + NADPH in the intracellular. p-Cumic alcohol:NADP+ oxidoreductase (EC 1.2.1.8), encoded by PANA_2167.
- H2O + betaine aldehyde + NAD(+) <-> 2 H(+) + NADH(2-) + betaine in the intracellular. p-cumic alcohol:NAD+ oxidoreductase (EC 1.2.1.3, 1.2.1.8), encoded by PANA_2167 or MetaCyc_GJNK_2227_MONOMER or MetaCyc_GJNK_2482_MONOMER.
- homocysteine zwitterion + betaine <-> N,N-dimethylglycine zwitterion + L-methionine zwitterion in the intracellular. Trimethylaminoacetate:L-homosysteine S-methyltransferase (EC 2.1.1.5), encoded by PANA_0186 or PANA_0241 or PANA_0956 or PANA_1615 or PANA_2985.
- H(+) + NADH(2-) + 3-phospho-hydroxypyruvate <-> 3-phospho-D-glycerate + NAD(+) in the intracellular. 3-Phospho-D-glycerate:NAD+ 2-oxidoreductase (EC 1.1.1.95), encoded by PANA_1607 or PANA_2952 or PANA_3196 or MetaCyc_GJNK_3029_MONOMER or MetaCyc_GJNK_3287_MONOMER.
- 3-phospho-D-glycerate <-> 2-phospho-D-glycerate in the intracellular. 2-Phospho-D-glycerate 2,3-phosphomutase (EC 5.4.2.1, 5.4.2.4), encoded by PANA_0538 or PANA_0650 or PANA_1200.
- H(+) + 3-phospho-D-glycerate + ADP <-> D-glycerate + ATP in the intracellular. ATP:(R)-glycerate 3-phosphotransferase (EC 2.7.1.31), encoded by PANA_3081.
- H(+) + NADH(2-) + 3-hydroxypyruvate <-> D-glycerate + NAD(+) in the intracellular. D-Glycerate:NAD+ 2-oxidoreductase (EC 1.1.1.26, 1.1.1.29, 1.1.1.79, 1.1.1.81), encoded by PANA_0570 or PANA_1555 or PANA_2406.
- H(+) + 3-hydroxypyruvate + NADPH <-> D-glycerate + NADP(+) in the intracellular. D-Glycerate:NADP+ 2-oxidoreductase (EC 1.1.1.79, 1.1.1.81, 1.1.1.92), encoded by PANA_1555 or PANA_2406 or PANA_0570.
- H(+) + betaine aldehyde + NADPH <-> NADP(+) + choline in the intracellular. R08558 (EC 1.1.1.-, 1.1.1.1), encoded by PANA_2168.
- choline + an oxidized electron acceptor <-> AH2 + betaine aldehyde in the intracellular. choline:acceptor 1-oxidoreductase (EC 1.1.99.1), encoded by PANA_2168 or MetaCyc_GJNK_2228_MONOMER.
- H(+) + NADH(2-) + betaine aldehyde <-> NAD(+) + choline in the intracellular. R08557 (EC 1.1.1.-, 1.1.1.1, 1.1.99.1), encoded by PANA_2168.
- 2 H(+) + NADH(2-) + L-2-amino-3-oxobutanoate <-> L-threonine zwitterion + NAD(+) in the intracellular. L-threonine:NAD+ oxidoreductase (EC 1.1.1.103), encoded by PANA_3884.
- H(+) + NADH(2-) + lipoylprotein <-> dihydrolipoylprotein + NAD(+) in the intracellular. dihydrolipoylprotein:NAD+ oxidoreductase (EC 1.8.1.4), encoded by PANA_0745.
- NH4(+) + dihydrolipoylprotein + (6R)-5,10-methylenetetrahydrofolate <-> (6S)-5,6,7,8-tetrahydrofolate + S(8)-aminomethyldihydrolipoylprotein in the intracellular. S-aminomethyldihydrolipoylprotein:(6S)-tetrahydrofolate aminomethyltransferase (ammonia-forming) (EC 2.1.2.10), encoded by PANA_3189 or PANA_2877.
- CO(2) + S(8)-aminomethyldihydrolipoylprotein <-> glycine + lipoylprotein in the intracellular. glycine:lipoylprotein oxidoreductase (decarboxylating and acceptor-aminomethylating) (EC 1.4.4.2), encoded by PANA_3187.
- glycine + acetaldehyde <-> L-allothreonine zwitterion in the intracellular. L-Allothreonine acetaldehyde-lyase (EC 4.1.2.48, 4.1.2.49, 4.1.2.5), encoded by PANA_1328.
- (6R)-5,10-methylenetetrahydrofolate + H2O + glycine <-> L-serine + (6S)-5,6,7,8-tetrahydrofolate in the intracellular. 5,10-Methylenetetrahydrofolate:glycine hydroxymethyltransferase (EC 2.1.2.1), encoded by PANA_2877 or PANA_3189 or MetaCyc_GJNK_2953_MONOMER.
- H2O + O-phospho-L-serine <-> L-serine + phosphate in the intracellular. O-phospho-L-serine phosphohydrolase (EC 3.1.3.2, 3.1.3.26, 3.1.3.3, 3.1.3.8), encoded by PANA_0618 or MetaCyc_GJNK_646_MONOMER.
- NH4(+) + pyruvate <-> L-serine in the intracellular. L-serine ammonia-lyase (EC 4.2.1.13, 4.3.1.15, 4.3.1.17, 4.3.1.19), encoded by PANA_2142 or PANA_0884 or PANA_3471 or PANA_3825.
- H(+) + CMP + 3-sn-phosphatidyl-L-serine <-> a CDP-diacylglycerol + L-serine in the intracellular. CDP-diacylglycerol:L-serine 3-phosphatidyltransferase (EC 2.7.8.8), encoded by PANA_3006.
- H2O + D-glyceraldehyde 3-phosphate + L-tryptophan zwitterion <-> L-serine + (1S,2R)-1-C-(indol-3-yl)glycerol 3-phosphate(2-) in the intracellular. L-serine hydro-lyase [adding 1-C-(indol-3-yl)glycerol 3-phosphate; L-tryptophan and glyceraldehyde-3-phosphate-forming] (EC 4.2.1.20), encoded by PANA_2069 or PANA_2070.
- L-serine + glyoxylate <-> glycine + 3-hydroxypyruvate in the intracellular. L-Serine:glyoxylate aminotransferase (EC 2.6.1.45), encoded by PANA_2877 or MetaCyc_GJNK_1919_MONOMER or MetaCyc_GJNK_3319_MONOMER.
- glycine + acetaldehyde <-> L-threonine zwitterion in the intracellular. L-threonine acetaldehyde-lyase (glycine-forming) (EC 4.1.2.48, 4.1.2.5), encoded by PANA_1328.
- NH4(+) + 2-oxobutanoate <-> L-threonine zwitterion in the intracellular. L-threonine ammonia-lyase (2-oxobutanoate-forming) (EC 4.3.1.19), encoded by PANA_0884 or PANA_3471 or PANA_3825.
- O-phosphonato-L-homoserine(2-) + H2O <-> L-threonine zwitterion + phosphate in the intracellular. O-phospho-L-homoserine phosphate-lyase (adding water;L-threonine-forming) (EC 4.2.3.1, 4.2.99.2), encoded by PANA_0657.
- H(+) + CoA + L-2-amino-3-oxobutanoate <-> acetyl-CoA(4-) + glycine in the intracellular. Acetyl-CoA:glycine C-acetyltransferase (EC 2.3.1.29, 2.3.1.37), encoded by PANA_3885.
- 2-oxoglutarate + O-phospho-L-serine <-> 3-phospho-hydroxypyruvate + L-glutamate in the intracellular. 3-Phosphoserine:2-oxoglutarate aminotransferase (EC 2.6.1.52), encoded by PANA_1350 or MetaCyc_GJNK_1398_MONOMER.
- ATP + L-aspartate(1-) <-> 4-phosphonato-L-aspartic acid(2-) + ADP in the intracellular. ATP:L-aspartate 4-phosphotransferase (EC 2.7.2.4), encoded by PANA_0247 or PANA_0655 or PANA_3848.
- NH4(+) + pyruvate <-> D-serine zwitterion in the intracellular. D-serine ammonia-lyase (EC 4.3.1.18), encoded by PANA_3103.
- H(+) + L-2,4-diazaniumylbutyrate <-> CO(2) + propane-1,3-diamine in the intracellular. L-2,4-diaminobutanoate carboxy-lyase (EC 4.1.1.86), encoded by PANA_0635 or PANA_4109.